oleate beta-oxidation in Serinicoccus marinus
Subsystem of Serinicoccus-marinus (paromita98/RECONSTRUCTION-OF-GENOME-SCALE-METABOLIC-MODEL), a genome-scale metabolic model of Serinicoccus marinus. It holds 113 reactions and 8 genes.

- CoA + 3-Oxoadipyl-CoA → Acetyl-CoA + Succinyl-CoA in the cytosol. Succinyl-CoA:acetyl-CoA C-acyltransferase (EC 2.3.1.9, 2.3.1.16), encoded by NZ_CP043808_1_2551709_2550459 or NZ_CP043808_1_568861_567644.
- 2 Acetyl-CoA ⇌ CoA + Acetoacetyl-CoA in the cytosol. Acetyl-CoA:acetyl-CoA C-acetyltransferase (EC 2.3.1.9), encoded by NZ_CP043808_1_1685026_1683836 or NZ_CP043808_1_2551709_2550525 or NZ_CP043808_1_568861_567644.
- NAD + (S)-3-Hydroxybutyryl-CoA ⇌ H+ + NADH + Acetoacetyl-CoA in the cytosol. (S)-3-Hydroxybutanoyl-CoA:NAD+ oxidoreductase (EC 1.1.1.35), encoded by NZ_CP043808_1_235633_234791 or NZ_CP043808_1_659720_661366.
- Acetyl-CoA + Propionyl-CoA ⇌ CoA + 2-Methylacetoacetyl-CoA in the cytosol. acetyl-CoA:propanoyl-CoA 2-C-acetyltransferase (EC 2.3.1.9, 2.3.1.16), encoded by NZ_CP043808_1_2551709_2550459 or NZ_CP043808_1_568861_567644.
- Acetyl-CoA + Butyryl-CoA ⇌ CoA + 3-Oxohexanoyl-CoA in the cytosol. butanoyl-CoA:acetyl-CoA C-butanoyltransferase (EC 2.3.1.9, 2.3.1.16), encoded by NZ_CP043808_1_2551709_2550459 or NZ_CP043808_1_568861_567644.
- NAD + (S)-Hydroxyhexanoyl-CoA ⇌ H+ + NADH + 3-Oxohexanoyl-CoA in the cytosol. (S)-Hydroxyhexanoyl-CoA:NAD+ oxidoreductase (EC 1.1.1.211), encoded by NZ_CP043808_1_235633_234791 or NZ_CP043808_1_659720_661366.
- Acetyl-CoA + Octanoyl-CoA ⇌ CoA + 3-Oxodecanoyl-CoA in the cytosol. Octanoyl-CoA:acetyl-CoA C-acyltransferase (EC 2.3.1.9, 2.3.1.16), encoded by NZ_CP043808_1_2551709_2550459 or NZ_CP043808_1_568861_567644.
- NAD + (S)-Hydroxydecanoyl-CoA ⇌ H+ + NADH + 3-Oxodecanoyl-CoA in the cytosol. (S)-Hydroxydecanoyl-CoA:NAD+ oxidoreductase (EC 1.1.1.211), encoded by NZ_CP043808_1_235633_234791 or NZ_CP043808_1_659720_661366.
- Acetyl-CoA + Myristoyl-CoA ⇌ CoA + 3-Oxopalmitoyl-CoA in the cytosol. myristoyl-CoA:acetylCoA C-myristoyltransferase (EC 2.3.1.9, 2.3.1.16), encoded by NZ_CP043808_1_2551709_2550459 or NZ_CP043808_1_568861_567644.
- NAD + (S)-3-Hydroxyhexadecanoyl-CoA ⇌ H+ + NADH + 3-Oxopalmitoyl-CoA in the cytosol. (S)-3-Hydroxyhexadecanoyl-CoA:NAD+ oxidoreductase (EC 1.1.1.211), encoded by NZ_CP043808_1_235633_234791 or NZ_CP043808_1_659720_661366.
- Acetyl-CoA + Decanoyl-CoA ⇌ CoA + 3-Oxododecanoyl-CoA in the cytosol. Decanoyl-CoA:acetyl-CoA C-acyltransferase (EC 2.3.1.9, 2.3.1.16), encoded by NZ_CP043808_1_2551709_2550459 or NZ_CP043808_1_568861_567644.
- NAD + (S)-3-Hydroxydodecanoyl-CoA ⇌ H+ + NADH + 3-Oxododecanoyl-CoA in the cytosol. (S)-3-Hydroxydodecanoyl-CoA:NAD+ oxidoreductase (EC 1.1.1.211), encoded by NZ_CP043808_1_235633_234791 or NZ_CP043808_1_659720_661366.
- Acetyl-CoA + Hexanoyl-CoA ⇌ CoA + 3-Oxooctanoyl-CoA in the cytosol. Hexanoyl-CoA:acetyl-CoA C-acyltransferase (EC 2.3.1.9, 2.3.1.16), encoded by NZ_CP043808_1_2551709_2550459 or NZ_CP043808_1_568861_567644.
- NAD + (S)-Hydroxyoctanoyl-CoA ⇌ H+ + NADH + 3-Oxooctanoyl-CoA in the cytosol. (S)-Hydroxyoctanoyl-CoA:NAD+ oxidoreductase (EC 1.1.1.211), encoded by NZ_CP043808_1_235633_234791 or NZ_CP043808_1_659720_661366.
- CoA + Benzoyl acetyl-CoA ⇌ H+ + Acetyl-CoA + Benzoyl-CoA in the cytosol. rxn03796 (EC 2.3.1.9, 2.3.1.16), encoded by NZ_CP043808_1_2551709_2550459 or NZ_CP043808_1_568861_567644.
- Acetyl-CoA + Acyl-CoA ⇌ CoA + 3-Oxoacyl-CoA in the cytosol. Acyl-CoA:acetyl-CoA C-acyltransferase (EC 2.3.1.9, 2.3.1.16), encoded by NZ_CP043808_1_2551709_2550459 or NZ_CP043808_1_568861_567644.
- NAD + (S)-3-Hydroxyacyl-CoA ⇌ H+ + NADH + 3-Oxoacyl-CoA in the cytosol. (3S)-3-Hydroxyacyl-CoA:NAD+ oxidoreductase (EC 1.1.1.211), encoded by NZ_CP043808_1_235633_234791 or NZ_CP043808_1_659720_661366.
- Acetyl-CoA + Lauroyl-CoA ⇌ CoA + 3-Oxotetradecanoyl-CoA in the cytosol. Lauroyl-CoA:acetyl-CoA C-acyltransferase (EC 2.3.1.9, 2.3.1.16), encoded by NZ_CP043808_1_2551709_2550459 or NZ_CP043808_1_568861_567644.
- H+ + NADH + 3-Oxotetradecanoyl-CoA → NAD + (S)-3-Hydroxytetradecanoyl-CoA in the cytosol. (S)-3-Hydroxytetradecanoyl-CoA:NAD+ oxidoreductase (EC 1.1.1.211), encoded by NZ_CP043808_1_235633_234791 or NZ_CP043808_1_659720_661366.
- (S)-3-Hydroxytetradecanoyl-CoA ⇌ H2O + (2E)-Tetradecenoyl-CoA in the cytosol. (S)-3-Hydroxytetradecanoyl-CoA hydro-lyase (EC 4.2.1.17), no gene assigned.
- H+ + FAD + Myristoyl-CoA ⇌ FADH2 + (2E)-Tetradecenoyl-CoA in the cytosol. Tetradecanoyl-CoA:(acceptor) 2,3-oxidoreductase (EC 1.3.8.8), encoded by NZ_CP043808_1_2920676_2922568.
- Acetyl-CoA + OPC6-CoA ⇌ CoA + 3-Oxo-OPC8-CoA in the cytosol. rxn07681 (EC 2.3.1.9, 2.3.1.16), encoded by NZ_CP043808_1_2551709_2550459 or NZ_CP043808_1_568861_567644.
- NAD + 3-Hydroxy-OPC8-CoA ⇌ H+ + NADH + 3-Oxo-OPC8-CoA in the cytosol. rxn07680 (EC 1.1.1.211), encoded by NZ_CP043808_1_235633_234791 or NZ_CP043808_1_659720_661366.
- Acetyl-CoA + OPC4-CoA ⇌ CoA + 3-Oxo-OPC6-CoA in the cytosol. rxn07685 (EC 2.3.1.9, 2.3.1.16), encoded by NZ_CP043808_1_2551709_2550459 or NZ_CP043808_1_568861_567644.
- NAD + 3-Hydroxy-OPC6-CoA ⇌ H+ + NADH + 3-Oxo-OPC6-CoA in the cytosol. rxn07684 (EC 1.1.1.211), encoded by NZ_CP043808_1_235633_234791 or NZ_CP043808_1_659720_661366.
- Acetyl-CoA + (+)-7-Isojasmonic acid CoA ⇌ CoA + 3-Oxo-OPC4-CoA in the cytosol. rxn07689 (EC 2.3.1.9, 2.3.1.16), encoded by NZ_CP043808_1_2551709_2550459 or NZ_CP043808_1_568861_567644.
- NAD + 3-Hydroxy-OPC4-CoA ⇌ H+ + NADH + 3-Oxo-OPC4-CoA in the cytosol. rxn07688 (EC 1.1.1.211), encoded by NZ_CP043808_1_235633_234791 or NZ_CP043808_1_659720_661366.
- Acetyl-CoA + (4Z,7Z,10Z,13Z,16Z,19Z)-Docosahexaenoyl-CoA ⇌ CoA + (6Z,9Z,12Z,15Z,18Z,21Z)-3-Oxotetracosahexa-6,9,12,15,18,21-enoyl-CoA in the cytosol. rxn07727 (EC 2.3.1.9, 2.3.1.16), encoded by NZ_CP043808_1_2551709_2550459 or NZ_CP043808_1_568861_567644.
- NAD + (6Z,9Z,12Z,15Z,18Z,21Z)-3-Hydroxytetracosahexa-6,9,12,15,18,21- enoyl-CoA ⇌ H+ + NADH + (6Z,9Z,12Z,15Z,18Z,21Z)-3-Oxotetracosahexa-6,9,12,15,18,21-enoyl-CoA in the cytosol. rxn07726 (EC 1.1.1.211), encoded by NZ_CP043808_1_235633_234791 or NZ_CP043808_1_659720_661366.
- Acetyl-CoA + (4Z,7Z,10Z,13Z,16Z)-Docosapentaenoyl-CoA ⇌ CoA + (6Z,9Z,12Z,15Z,18Z)-3-Oxotetracosapenta-6,9,12,15,18-enoyl-CoA in the cytosol. rxn07743 (EC 2.3.1.9, 2.3.1.16), encoded by NZ_CP043808_1_2551709_2550459 or NZ_CP043808_1_568861_567644.
- NAD + (6Z,9Z,12Z,15Z,18Z)-3-Hydroxytetracosapenta-6,9,12,15,18-enoyl-CoA ⇌ H+ + NADH + (6Z,9Z,12Z,15Z,18Z)-3-Oxotetracosapenta-6,9,12,15,18-enoyl-CoA in the cytosol. rxn07742 (EC 1.1.1.211), encoded by NZ_CP043808_1_235633_234791 or NZ_CP043808_1_659720_661366.
- CoA + 7-Methyl-3-oxo-6-octenoyl-CoA ⇌ Acetyl-CoA + 5-Methylhex-4-enoyl-CoA in the cytosol. 7-methyl-3-oxo-6-octenoyl-CoA:acetyl-CoA C-acyltransferase (EC 2.3.1.9, 2.3.1.16), encoded by NZ_CP043808_1_2551709_2550459 or NZ_CP043808_1_568861_567644.
- CoA + 5-Methyl-3-oxo-4-hexenoyl-CoA ⇌ H+ + Acetyl-CoA + Dimethylacryloyl-CoA in the cytosol. 3-methylcrotonyl-CoA:acetyl-CoA C-acyltransferase (EC 2.3.1.9, 2.3.1.16), encoded by NZ_CP043808_1_2551709_2550459 or NZ_CP043808_1_568861_567644.
- 3-Hydroxyisovaleryl-CoA ⇌ H2O + H+ + Dimethylacryloyl-CoA in the cytosol. 3-Hydroxyisopentyl-CoA hydro-lyase (EC 4.2.1.17), no gene assigned.
- ATP + CoA + Butyrate → PPi + H+ + AMP + Butyryl-CoA in the cytosol. Butanoate:CoA ligase (AMP-forming) (EC 6.2.1.3), encoded by NZ_CP043808_1_2898746_2900320.
- ATP + CoA + Palmitate → PPi + H+ + AMP + Palmitoyl-CoA in the cytosol. Palmitate:CoA ligase (AMP-forming) (EC 6.2.1.3), encoded by NZ_CP043808_1_2898746_2900320.
- H+ + FAD + Palmitoyl-CoA → FADH2 + (2E)-Hexadecenoyl-CoA in the cytosol. Palmitoyl-CoA:oxygen 2-oxidoreductase (EC 1.3.8.8), encoded by NZ_CP043808_1_2920676_2922568.
- (S)-3-Hydroxyhexadecanoyl-CoA ⇌ H2O + (2E)-Hexadecenoyl-CoA in the cytosol. (S)-3-Hydroxyhexadecanoyl-CoA hydro-lyase (EC 4.2.1.17), no gene assigned.
- O2 + 2 Isobutyryl-CoA → 2 H2O + 2 Methacrylyl-CoA in the cytosol. 2-Methylpropanoyl-CoA:oxygen 2,3-oxidoreductase (EC 1.3.8.1), encoded by NZ_CP043808_1_2920676_2922568.
- H2O + Methacrylyl-CoA ⇌ (S)-3-Hydroxyisobutyryl-CoA in the cytosol. (S)-3-Hydroxyisobutyryl-CoA hydro-lyase (EC 4.2.1.17), no gene assigned.
- H2O + H+ + Methacrylyl-CoA ⇌ 3-Hydroxyisobutyryl-CoA in the cytosol. Enoyl-CoA hydratase (EC 4.2.1.17), no gene assigned.
- (S)-3-Hydroxybutyryl-CoA ⇌ H2O + Crotonyl-CoA in the cytosol. (S)-3-Hydroxybutanoyl-CoA hydro-lyase (EC 4.2.1.150), no gene assigned.
- Crotonyl-CoA + FADH2 → H+ + FAD + Butyryl-CoA in the cytosol. Butanoyl-CoA:oxygen 2-oxidoreductase (EC 1.3.8.1), encoded by NZ_CP043808_1_2920676_2922568.
- (R)-3-Hydroxybutanoyl-CoA ⇌ H2O + Crotonyl-CoA in the cytosol. (3R)-3-Hydroxybutanoyl-CoA hydro-lyase (EC 4.2.1.150), no gene assigned.
- H2O + H+ + Crotonyl-CoA ⇌ 3-Hydroxybutanoyl-CoA in the cytosol. rxn03874 (EC 4.2.1.150), no gene assigned.
- 3-Hydroxypropanoyl-CoA ⇌ H2O + Acrylyl-CoA in the cytosol. 3-Hydroxypropionyl-CoA hydro-lyase (EC 4.2.1.17), no gene assigned.
- O2 + 2 2-Methylbutyryl-CoA → 2 H2O + 2 Tiglyl-CoA in the cytosol. (S)-2-methylbutanoyl-CoA:oxygen 2,3-oxidoreductase (EC 1.3.8.1), encoded by NZ_CP043808_1_2920676_2922568.
- 2-methyl-3-hydroxy-butyryl-CoA ⇌ H2O + Tiglyl-CoA in the cytosol. (2S,3S)-3-Hydroxy-2-methylbutanoyl-CoA hydro-liase (EC 4.2.1.17), no gene assigned.
- H2O + H+ + Tiglyl-CoA ⇌ 3-Hydroxy-2-methyl-butyryl-CoA in the cytosol. Enoyl-CoA-hydratase-1 (EC 4.2.1.17), no gene assigned.
- (3Z)-Dodecenoyl-CoA ⇌ H+ + (2E)-Dodecenoyl-CoA in the cytosol. 3-cis-Dodecenoyl-CoA delta3-cis-delta2-trans-isomerase (EC 5.3.3.8), no gene assigned.
- H+ + FAD + Lauroyl-CoA ⇌ FADH2 + (2E)-Dodecenoyl-CoA in the cytosol. Lauroyl-CoA:(acceptor) 2,3-oxidoreductase (EC 1.3.8.8), encoded by NZ_CP043808_1_2920676_2922568.
- (S)-3-Hydroxydodecanoyl-CoA ⇌ H2O + (2E)-Dodecenoyl-CoA in the cytosol. (S)-3-Hydroxydodecanoyl-CoA hydro-lyase (EC 4.2.1.17), no gene assigned.
- (S)-Hydroxydecanoyl-CoA ⇌ H2O + (2E)-Decenoyl-CoA in the cytosol. (S)-Hydroxydecanoyl-CoA hydro-lyase (EC 4.2.1.17), no gene assigned.
- H+ + FAD + Decanoyl-CoA ⇌ FADH2 + (2E)-Decenoyl-CoA in the cytosol. Decanoyl-CoA:(acceptor) 2,3-oxidoreductase (EC 1.3.8.8), encoded by NZ_CP043808_1_2920676_2922568.
- (S)-Hydroxyoctanoyl-CoA ⇌ H2O + (2E)-Octenoyl-CoA in the cytosol. (S)-Hydroxyoctanoyl-CoA hydro-lyase (EC 4.2.1.17), no gene assigned.
- H+ + FAD + Octanoyl-CoA ⇌ FADH2 + (2E)-Octenoyl-CoA in the cytosol. Octanoyl-CoA:oxygen 2-oxidoreductase (EC 1.3.8.8), encoded by NZ_CP043808_1_2920676_2922568.
- (S)-Hydroxyhexanoyl-CoA ⇌ H2O + (2E)-Hexenoyl-CoA in the cytosol. (S)-Hydroxyhexanoyl-CoA hydro-lyase (EC 4.2.1.17), no gene assigned.
- H+ + FAD + Hexanoyl-CoA ⇌ FADH2 + (2E)-Hexenoyl-CoA in the cytosol. Hexanoyl-CoA:(acceptor) 2,3-oxidoreductase (EC 1.3.8.8), encoded by NZ_CP043808_1_2920676_2922568.
- cis,cis-3,6-Dodecadienoyl-CoA ⇌ trans,cis-Lauro-2,6-dienoyl-CoA in the cytosol. cis,cis-3,6-Dodecadienoyl-CoA delta3-cis-delta2-trans-isomerase (EC 5.3.3.8), no gene assigned.
- NAD + 3alpha,7alpha,24-Trihydroxy-5beta-cholestanoyl-CoA ⇌ H+ + NADH + 3alpha,7alpha-Dihydroxy-5beta-24-oxocholestanoyl-CoA in the cytosol. 3alpha,7alpha,24-trihydroxy-5beta-cholestanoyl-CoA:NAD+ oxidoreductase (EC 1.1.1.35), encoded by NZ_CP043808_1_235633_234791 or NZ_CP043808_1_659720_661366.
- CoA + 3alpha,7alpha-Dihydroxy-5beta-24-oxocholestanoyl-CoA → Propionyl-CoA + Chenodeoxyglycocholoyl-CoA in the cytosol. acetyl-CoA C-acyltransferase, putative / 3-ketoacyl-CoA thiolase, putative (EC 2.3.1.9, 2.3.1.16), encoded by NZ_CP043808_1_2551709_2550459 or NZ_CP043808_1_568861_567644.
- NAD + 3alpha,7alpha,12alpha,24-Tetrahydroxy-5beta-cholestanoyl-CoA ⇌ H+ + NADH + 3alpha,7alpha,12alpha-Trihydroxy-5beta-24-oxocholestanoyl-CoA in the cytosol. 3alpha,7alpha,12alpha,24-tetrahydroxy-5beta-cholestanoyl-CoA:NAD+ oxidoreductase (EC 1.1.1.35), encoded by NZ_CP043808_1_235633_234791 or NZ_CP043808_1_659720_661366.
- NAD + (24R,25R)-3alpha,7alpha,12alpha,24-Tetrahydroxy-5beta-cholestan-26- oyl-CoA ⇌ H+ + NADH + 3alpha,7alpha,12alpha-Trihydroxy-5beta-24-oxocholestanoyl-CoA in the cytosol. 3alpha,7alpha,12alpha,24-tetrahydroxy-5beta-cholestanoyl-CoA:NAD+ oxidoreductase (EC 1.1.1.35), encoded by NZ_CP043808_1_235633_234791 or NZ_CP043808_1_659720_661366.
- NAD + (Hydroxymethylphenyl)succinyl-CoA ⇌ H+ + NADH + Benzoylsuccinyl-CoA in the cytosol. (3S)-3-Hydroxyacyl-CoA:NAD+ oxidoreductase (EC 1.1.1.35), encoded by NZ_CP043808_1_235633_234791 or NZ_CP043808_1_659720_661366.
- H2O + cis-2-Methyl-5-isopropylhexa-2,5-dienoyl-CoA ⇌ 3-Hydroxy-2,6-dimethyl-5-methylene-heptanoyl-CoA in the cytosol. cis-2-Methyl-5-isopropylhexa-2,5-dienoyl-CoA hydro-lyase (EC 4.2.1.17), no gene assigned.
- H2O + trans-2-Methyl-5-isopropylhexa-2,5-dienoyl-CoA ⇌ 3-Hydroxy-2,6-dimethyl-5-methylene-heptanoyl-CoA in the cytosol. trans-2-Methyl-5-isopropylhexa-2,5-dienoyl-CoA hydro-lyase (EC 4.2.1.17), no gene assigned.
- H+ + NADH + 3-Oxoadipyl-CoA → NAD + (3S)-3-Hydroxyadipyl-CoA in the cytosol. (S)-3-hydroxyacyl-CoA:NAD+ oxidoreductase (EC 1.1.1.35), encoded by NZ_CP043808_1_235633_234791 or NZ_CP043808_1_659720_661366.
- H2O + 5-Carboxy-2-pentenoyl-CoA ⇌ H+ + (3S)-3-Hydroxyadipyl-CoA in the cytosol. (3S)-3-hydroxyacyl-CoA hydro-lyase (EC 4.2.1.17), no gene assigned.
- ATP + CoA + fa1 → PPi + AMP + fa1coa in the cytosol. FACOAL140(ISO) (EC 6.2.1.3), encoded by NZ_CP043808_1_2898746_2900320.
- ATP + CoA + fa4 → PPi + AMP + fa4coa in the cytosol. FACOAL150(anteiso) (EC 6.2.1.3), encoded by NZ_CP043808_1_2898746_2900320.
- ATP + CoA + fa3 → PPi + AMP + fa3coa in the cytosol. FACOAL150(ISO) (EC 6.2.1.3), encoded by NZ_CP043808_1_2898746_2900320.
- ATP + CoA + fa6 → PPi + AMP + fa6coa in the cytosol. FACOAL160(ISO) (EC 6.2.1.3), encoded by NZ_CP043808_1_2898746_2900320.
- ATP + CoA + fa12 → PPi + AMP + fa12coa in the cytosol. FACOAL170(anteiso) (EC 6.2.1.3), encoded by NZ_CP043808_1_2898746_2900320.
- ATP + CoA + fa11 → PPi + AMP + fa11coa in the cytosol. FACOAL170(ISO) (EC 6.2.1.3), encoded by NZ_CP043808_1_2898746_2900320.
- ATP + CoA + Myristic acid → PPi + H+ + AMP + Myristoyl-CoA in the cytosol. acyl-coenzyme A ligase (EC 6.2.1.3), encoded by NZ_CP043808_1_2898746_2900320.
- (S)-3-Hydroxyacyl-CoA ⇌ H2O + trans-2-Enoyl-CoA in the cytosol. (3S)-3-Hydroxyacyl-CoA hydro-lyase (EC 4.2.1.17), no gene assigned.
- (R)-3-Hydroxyacyl-CoA ⇌ H2O + cis-2,3-Dehydroacyl-CoA in the cytosol. (3R)-3-Hydroxyacyl-CoA hydro-lyase (EC 4.2.1.17), no gene assigned.
- 3-Hydroxy-OPC8-CoA ⇌ H2O + trans-2-Enoyl-OPC8-CoA in the cytosol. rxn07679 (EC 4.2.1.17), no gene assigned.
- 3-Hydroxy-OPC6-CoA ⇌ H2O + trans-2-Enoyl-OPC6-CoA in the cytosol. rxn07683 (EC 4.2.1.17), no gene assigned.
- 3-Hydroxy-OPC4-CoA ⇌ H2O + trans-2-Enoyl-OPC4-CoA in the cytosol. rxn07687 (EC 4.2.1.17), no gene assigned.
- H2O + (2E)-5-Methylhexa-2,4-dienoyl-CoA ⇌ 3-Hydroxy-5-methylhex-4-enoyl-CoA in the cytosol. 3-hydroxy-5-methylhex-4-enoyl-CoA hydro-lyase (EC 4.2.1.17), no gene assigned.
- NAD + 3-Hydroxy-5-methylhex-4-enoyl-CoA ⇌ H+ + NADH + 5-Methyl-3-oxo-4-hexenoyl-CoA in the cytosol. 3-hydroxy-5-methylhex-4-enoyl-CoA:NAD+ oxidoreductase (EC 1.1.1.35), encoded by NZ_CP043808_1_235633_234791 or NZ_CP043808_1_659720_661366.
- (S)-3-Hydroxyoctadecanoyl-CoA ⇌ H2O + (2E)-Octadecenoyl-CoA in the cytosol. 3-hydroxyacyl-CoA dehydratase (3-hydroxyoctadecanoyl-CoA) (EC 4.2.1.17), no gene assigned.
- ATP [cytosol] + CoA [cytosol] + H+ [extracellular space] + Decanoate [extracellular space] → PPi [cytosol] + 2 H+ [cytosol] + AMP [cytosol] + Decanoyl-CoA [cytosol]. fatty-acid-CoA ligase (decanoate transport via vectoral Co-A coupling) (EC 6.2.1.3), encoded by NZ_CP043808_1_2898746_2900320.
- ATP [cytosol] + CoA [cytosol] + H+ [extracellular space] + ddca [extracellular space] → PPi [cytosol] + 2 H+ [cytosol] + AMP [cytosol] + Lauroyl-CoA [cytosol]. fatty-acid-CoA ligase (dodecanoate transport via vectoral Co-A coupling) (EC 6.2.1.3), encoded by NZ_CP043808_1_2898746_2900320.
- ATP [cytosol] + CoA [cytosol] + H+ [extracellular space] + Myristic acid [extracellular space] → PPi [cytosol] + 2 H+ [cytosol] + AMP [cytosol] + Myristoyl-CoA [cytosol]. fatty-acid-CoA ligase (tetradecanoate transport via vectoral Co-A coupling) (EC 6.2.1.3), encoded by NZ_CP043808_1_2898746_2900320.
- ATP [cytosol] + CoA [cytosol] + H+ [extracellular space] + tetradecenoate [extracellular space] → PPi [cytosol] + H+ [cytosol] + AMP [cytosol] + Tetradecenoyl-CoA [cytosol]. fatty-acid-CoA ligase (tetradecenoate transport via vectoral Co-A coupling) (EC 6.2.1.3), encoded by NZ_CP043808_1_2898746_2900320.
- Tetradecenoyl-CoA → H+ + (2E)-Tetradecenoyl-CoA in the cytosol. tetradecenoyl-coa cis-trans isomerization (EC 5.3.3.8), no gene assigned.
- ATP [cytosol] + CoA [cytosol] + H+ [extracellular space] + Palmitate [extracellular space] → PPi [cytosol] + 2 H+ [cytosol] + AMP [cytosol] + Palmitoyl-CoA [cytosol]. fatty-acid-CoA ligase (hexadecanoate transport via vectoral Co-A coupling) (EC 6.2.1.3), encoded by NZ_CP043808_1_2898746_2900320.
- ATP [cytosol] + CoA [cytosol] + H+ [extracellular space] + hexadecenoate [extracellular space] → PPi [cytosol] + H+ [cytosol] + AMP [cytosol] + Hexadecenoyl-CoA [cytosol]. fatty-acid-CoA ligase (hexadecenoate transport via vectoral Co-A coupling) (EC 6.2.1.3), encoded by NZ_CP043808_1_2898746_2900320.
- Hexadecenoyl-CoA → H+ + (2E)-Hexadecenoyl-CoA in the cytosol. hexadecenoyl-coa cis-trans isomerization (EC 5.3.3.8), no gene assigned.
- ATP [cytosol] + CoA [cytosol] + H+ [extracellular space] + ocdca [extracellular space] → PPi [cytosol] + 2 H+ [cytosol] + AMP [cytosol] + strcoa [cytosol]. fatty-acid-CoA ligase (octadecanoate transport via vectoral Co-A coupling) (EC 6.2.1.3), encoded by NZ_CP043808_1_2898746_2900320.
- ATP [cytosol] + CoA [cytosol] + H+ [extracellular space] + octadecenoate [extracellular space] → PPi [cytosol] + H+ [cytosol] + AMP [cytosol] + Octadecenoyl-CoA [cytosol]. fatty-acid-CoA ligase (octadecenoate transport via vectoral Co-A coupling) (EC 6.2.1.3), encoded by NZ_CP043808_1_2898746_2900320.
- Octadecenoyl-CoA → (2E)-Octadecenoyl-CoA in the cytosol. Octadecenoyl-coa cis-trans isomerization (EC 5.3.3.8), no gene assigned.
- ATP [cytosol] + CoA [cytosol] + H+ [extracellular space] + Hexanoate [extracellular space] → PPi [cytosol] + 2 H+ [cytosol] + AMP [cytosol] + Hexanoyl-CoA [cytosol]. fatty-acid-CoA ligase (hexanoate transport via vectoral Co-A coupling) (EC 6.2.1.3), encoded by NZ_CP043808_1_2898746_2900320.
- ATP [cytosol] + CoA [cytosol] + H+ [extracellular space] + octanoate [extracellular space] → PPi [cytosol] + 2 H+ [cytosol] + AMP [cytosol] + Octanoyl-CoA [cytosol]. fatty-acid-CoA ligase (octanoate transport via vectoral Co-A coupling) (EC 6.2.1.3), encoded by NZ_CP043808_1_2898746_2900320.
- NAD + (S)-3-Hydroxyoctadecanoyl-CoA → H+ + NADH + 3-Oxostearoyl-CoA in the cytosol. 3-hydroxyacyl-CoA dehydrogenase (3-oxooctadecanoyl-CoA) (EC 1.1.1.35), encoded by NZ_CP043808_1_235633_234791 or NZ_CP043808_1_659720_661366.
- CoA + 3-Oxostearoyl-CoA → H+ + Acetyl-CoA + Palmitoyl-CoA in the cytosol. 3-ketoacyl-CoA thiolase (EC 2.3.1.9, 2.3.1.16), encoded by NZ_CP043808_1_2551709_2550459 or NZ_CP043808_1_568861_567644.
- ATP + CoA + octanoate → PPi + H+ + AMP + Octanoyl-CoA in the cytosol. octanoyl-CoA ligase (EC 6.2.1.3), encoded by NZ_CP043808_1_2898746_2900320.
- ATP + CoA + octadecynoate → PPi + AMP + Octadecynoyl-CoA in the cytosol. fatty-acid--CoA ligase (octadecynoate) (EC 6.2.1.3), encoded by NZ_CP043808_1_2898746_2900320.
- ATP + CoA + ocdca → PPi + H+ + AMP + strcoa in the cytosol. acyl-coenzyme A ligase (EC 6.2.1.3), encoded by NZ_CP043808_1_2898746_2900320.
- ATP + CoA + ddca → PPi + H+ + AMP + Lauroyl-CoA in the cytosol. acyl-coenzyme A ligase (EC 6.2.1.3), encoded by NZ_CP043808_1_2898746_2900320.
- ATP + CoA + Decanoate → PPi + H+ + AMP + Decanoyl-CoA in the cytosol. fatty-acid--CoA ligase (decanoate), peroxisomal (EC 6.2.1.3), encoded by NZ_CP043808_1_2898746_2900320.
- ATP + CoA + Fatty acid (Iso-C16:1) ⇌ PPi + H+ + AMP + Iso-C16:1 CoA in the cytosol. fatty-acid--CoA ligase (Iso-C16:1) (EC 6.2.1.3), encoded by NZ_CP043808_1_2898746_2900320.
- ATP + CoA + Fatty acid (Anteiso-C17:1) ⇌ PPi + H+ + AMP + Anteiso-C17:1 CoA in the cytosol. fatty-acid--CoA ligase (anteiso-C17:1) (EC 6.2.1.3), encoded by NZ_CP043808_1_2898746_2900320.
- ATP + CoA + Fatty acid (Iso-C17:1) ⇌ PPi + H+ + AMP + Iso-C17:1 CoA in the cytosol. fatty-acid--CoA ligase (Iso-C17:1) (EC 6.2.1.3), encoded by NZ_CP043808_1_2898746_2900320.
- ATP + CoA + fa1 → PPi + AMP + Iso-C14:0 CoA in the cytosol. fatty-acid--CoA ligase (Iso-C14:0) (EC 6.2.1.3), encoded by NZ_CP043808_1_2898746_2900320.
- ATP + CoA + fa4 → PPi + AMP + Anteiso-C15:0 CoA in the cytosol. fatty-acid--CoA ligase (anteiso-C15:0) (EC 6.2.1.3), encoded by NZ_CP043808_1_2898746_2900320.
- ATP + CoA + fa3 → PPi + AMP + Iso-C15:0 CoA in the cytosol. fatty-acid--CoA ligase (Iso-C15:0) (EC 6.2.1.3), encoded by NZ_CP043808_1_2898746_2900320.
- ATP + CoA + fa6 → PPi + AMP + Iso-C16:0 CoA in the cytosol. fatty-acid--CoA ligase (Iso-C16:0) (EC 6.2.1.3), encoded by NZ_CP043808_1_2898746_2900320.
- ATP + CoA + fa11 → PPi + AMP + Iso-C17:0 CoA in the cytosol. fatty-acid--CoA ligase (Iso-C17:0) (EC 6.2.1.3), encoded by NZ_CP043808_1_2898746_2900320.
- ATP + CoA + Oleate → PPi + H+ + AMP + cis-octadec-9-enoyl-coa in the cytosol. acyl coa transferase (c18:1(c9)) (EC 6.2.1.3), encoded by NZ_CP043808_1_2898746_2900320.
- NAD + (2R)-3-hydroxy-2-methylpropanoate ⇌ H+ + NADH + (2S)-2-methyl-3-oxopropanoate in the cytosol. 3-Hydroxy-2-methylpropanoate:NAD+ oxidoreductase (EC 1.1.1.35), encoded by NZ_CP043808_1_235633_234791 or NZ_CP043808_1_659720_661366.